Nucleotide sugar metabolism in Campylobacter jejuni subsp jejuni 04197
Subsystem of AGORA2 Campylobacter jejuni subsp jejuni 04197, a genome-scale metabolic model of Campylobacter jejuni subsp jejuni 04197, version 2.01. It holds 5 reactions and 7 genes.

1. GTP:alpha-D-glucose-1-phosphate guanylyltransferase
   D-Glucose 1-phosphate + GTP + H+ -> GDP-glucose + Diphosphate  (cytosol)
   Genes: WP_025985111.1 or CJMHH4_RS07935

2. CDP-3,6-dideoxy-D-glucose 2-epimerase
   CDP-3,6-dideoxy-D-glucose <-> CDP-3,6-dideoxy-D-mannose  (cytosol)
   Genes: CJMHH4_RS09385 or WP_025985114.1 or CJMHH4_RS08560 or WP_002858400.1

3. ADP:glucose-1-phosphate adenylyltransferase
   ADP + D-Glucose 1-phosphate + H+ <-> ADP alpha-D-glucoside(2-) + phosphate  (cytosol)
   Genes: WP_002851486.1

4. Glucose-1-Phosphate Thymidylyltransferase, EC 2.7.7.24
   dTTP + D-Glucose 1-phosphate + H+ -> dTDP-glucose(2-) + Diphosphate  (cytosol)

5. DTDPglucose 4, 6-Dehydratase, EC 4.2.1.46
   dTDP-glucose(2-) -> dTDP-4-dehydro-6-deoxy-alpha-D-glucose(2-) + H2O  (cytosol)